Cardiolipin Biosynthesis CL(i-14:0/i-15:0/i-19:0/i-18:0) (SMP0062868, PW063824)

Organism: Homo sapiens
Category: Disease

Reactions:
1. NADH + Dihydroxyacetone phosphate + Hydrogen Ion => NAD + Glycerol 3-phosphate; catalysed by Glycerol-3-phosphate dehydrogenase [NAD(+)], cytoplasmic (GPD1)
2. Isotetradecanoyl-CoA + Glycerol 3-phosphate => Coenzyme A + LPA(i-14:0/0:0); catalysed by Glycerol-3-phosphate acyltransferase 1, mitochondrial (GPAM)
3. LPA(i-14:0/0:0) + Isopentadecanoyl-CoA => Coenzyme A + PA(i-14:0/i-15:0); catalysed by 1-acyl-sn-glycerol-3-phosphate acyltransferase epsilon (AGPAT5)
4. Cytidine triphosphate + PA(i-14:0/i-15:0) => CDP-DG(i-14:0/i-15:0) + Pyrophosphate; catalysed by Phosphatidate cytidylyltransferase 2 (CDS2); EC 2.7.7.41
5. CDP-DG(i-14:0/i-15:0) + Glycerol 3-phosphate => PGP(i-14:0/i-15:0) + Cytidine monophosphate; catalysed by CDP-diacylglycerol--glycerol-3-phosphate 3-phosphatidyltransferase, mitochondrial (PGS1); EC 2.7.8.5
6. PGP(i-14:0/i-15:0) + Water => PG(i-14:0/i-15:0) + Phosphate; catalysed by Phosphatidylglycerophosphatase and protein-tyrosine phosphatase 1 (PTPMT1)
7. PG(i-14:0/i-15:0) + CDP-DG(i-19:0/i-18:0) => Cytidine monophosphate + CL(i-14:0/i-15:0/i-19:0/i-18:0); catalysed by Cardiolipin synthase (CRLS1)

Linked pathways:
Glycolysis via Dihydroxyacetone phosphate

Proteins:
Phosphatidate cytidylyltransferase 2 (CDS2, O95674); Cardiolipin synthase (CRLS1, Q9UJA2); CDP-diacylglycerol--glycerol-3-phosphate 3-phosphatidyltransferase, mitochondrial (PGS1, Q32NB8); Glycerol-3-phosphate acyltransferase 1, mitochondrial (GPAM, Q9HCL2); Glycerol-3-phosphate dehydrogenase [NAD(+)], cytoplasmic (GPD1, P21695); Phosphatidylglycerophosphatase and protein-tyrosine phosphatase 1 (PTPMT1, Q8WUK0); 1-acyl-sn-glycerol-3-phosphate acyltransferase epsilon (AGPAT5, Q9NUQ2)

Metabolites:
CDP-DG(i-14:0/i-15:0); CDP-DG(i-19:0/i-18:0); CL(i-14:0/i-15:0/i-19:0/i-18:0); Coenzyme A; Cytidine monophosphate; Cytidine triphosphate; Dihydroxyacetone phosphate; Glycerol 3-phosphate; Hydrogen Ion; Isopentadecanoyl-CoA; Isotetradecanoyl-CoA; LPA(i-14:0/0:0); NAD; NADH; PA(i-14:0/i-15:0); PG(i-14:0/i-15:0); PGP(i-14:0/i-15:0); Phosphate; Pyrophosphate; Water

Summary:
Cardiolipin (CL) is an important component of the inner mitochondrial membrane where it constitutes about 20% of the total lipid composition. It is essential for the optimal function of numerous enzymes that are involved in mitochondrial energy metabolism. (Wikipedia) Cardiolipin biosynthesis occurs mainly in the mitochondria, but there also exists an alternative synthesis route for CDP-diacylglycerol that takes place in the endoplasmic reticulum. This second route may supplement this pathway. All membrane-localized enzymes are coloured dark green in the image. First, dihydroxyacetone phosphate (or glycerone phosphate) from glycolysis is used by the cytosolic enzyme glycerol-3-phosphate dehydrogenase [NAD(+)] to synthesize sn-glycerol 3-phosphate. Second, the mitochondrial outer membrane enzyme glycerol-3-phosphate acyltransferase esterifies an acyl-group to the sn-1 position of sn-glycerol 3-phosphate to form 1-acyl-sn-glycerol 3-phosphate (lysophosphatidic acid or LPA). Third, the enzyme 1-acyl-sn-glycerol-3-phosphate acyltransferase converts LPA into phosphatidic acid (PA or 1,2-diacyl-sn-glycerol 3-phosphate) by esterifying an acyl-group to the sn-2 position of the glycerol backbone. PA is then transferred to the inner mitochondrial membrane to continue cardiolipin synthesis. Fourth, magnesium-dependent phosphatidate cytidylyltransferase catalyzes the conversion of PA into CDP-diacylglycerol. Fifth, CDP-diacylglycerol--glycerol-3-phosphate 3-phosphatidyltransferase synthesizes phosphatidylglycerophosphate (PGP). Sixth, phosphatidylglycerophosphatase and protein-tyrosine phosphatase dephosphorylates PGP to form phosphatidylglycerol (PG). Last, cardiolipin synthase catalyzes the synthesis of cardiolipin by transferring a phosphatidyl group from a second CDP-diacylglycerol to PG. It requires a divalent metal cation cofactor. Newly synthesized cardiolipins undergo remodeling, a process carried out by the enzyme tafazzin. A mutated tafazzin gene disrupts this post-synthetic remodeling and causes Barth syndrome (BTHS), an X-linked human disease (PMID: 16973164). BTHS patients seem to lack acyl specificity and consequently, many potential cardiolipin species can exist (PMID: 16226238).

References:
PMID 16678169, PMID 21173190, PMID 22409430, PMID 18238778, PMID 16460752, PMID 24549054, PMID 7772607, PMID 14702039, PMID 17974005